Glycolysis/gluconeogenesis in Escherichia coli 2848050
Subsystem of AGORA2 Escherichia coli 2848050, a genome-scale metabolic model of Escherichia coli 2848050, version 2.01. It holds 38 reactions and 67 genes.

1. 6-phospho-beta-glucosidase (6PHBG), EC 3.2.1.86
   Water + Salicin 6-phosphate => 2-(Hydroxymethyl)phenol + D-Glucose 6-phosphate  (cytosol)
   Genes: EC2848050_RS08600 or WP_001344773.1 or WP_000110313.1 or WP_001362685.1 or WP_000012618.1 or EC2848050_RS16415 or EC2848050_RS20690

2. alpha-D-Glucose 6-phosphate ketol-isomerase (G6PI), EC 5.3.1.9
   D-Glucose 6-phosphate <=> beta-D-glucose 6-phosphate  (cytosol)
   Genes: EC2848050_RS22305 or WP_000790009.1

3. beta-D-Glucose 6-phosphate ketol-isomerase (G6PI3), EC 5.3.1.9
   beta-D-glucose 6-phosphate <=> D-Fructose 6-phosphate  (cytosol)
   Genes: EC2848050_RS22305 or WP_000790009.1

4. Phosphofructokinase (PFK), EC 2.7.1.11
   ATP + D-Fructose 6-phosphate => ADP + D-Fructose 1,6-bisphosphate + proton  (cytosol)
   Genes: 1116127.3.1871_23.peg or 1116127.3.4265_22.peg

5. Fructose-Bisphosphate Aldolase (FBA), EC 4.1.2.13
   D-Fructose 1,6-bisphosphate <=> Dihydroxyacetone phosphate + Glyceraldehyde 3-phosphate  (cytosol)
   Genes: 1116127.3.2249_4.peg or 1116127.3.3249_5.peg or 1116127.3.5155_5.peg

6. Triose-Phosphate Isomerase (TPI), EC 5.3.1.1
   Dihydroxyacetone phosphate <=> Glyceraldehyde 3-phosphate  (cytosol)
   Genes: 1116127.3.4268_45.peg

7. Glyceraldehyde-3-Phosphate Dehydrogenase (GAPD), EC 1.2.1.12, 1.2.1.59
   Glyceraldehyde 3-phosphate + Nicotinamide adenine dinucleotide + hydrogenphosphate <=> 3-Phospho-D-glyceroyl phosphate + proton + Nicotinamide adenine dinucleotide - reduced  (cytosol)
   Genes: 1116127.3.1558_11.peg

8. Acylphosphatase (ACYP), EC 3.6.1.7
   3-Phospho-D-glyceroyl phosphate + Water => 3-Phospho-D-glycerate + proton + hydrogenphosphate  (cytosol)
   Genes: EC2848050_RS05310

9. Phosphoglycerate Kinase (PGK), EC 2.7.2.3
   3-Phospho-D-glycerate + ATP <=> 3-Phospho-D-glyceroyl phosphate + ADP  (cytosol)
   Genes: 1116127.3.3250_30.peg

10. Diphosphoglyceromutase (DPGM), EC 5.4.2.4
   3-Phospho-D-glyceroyl phosphate <=> 2,3-bisphosphonato-D-glycerate(5-) + proton  (cytosol)
   Genes: EC2848050_RS11235

11. Phosphoglycerate Mutase (PGM), EC 5.4.2.1, 5.4.2.11, 5.4.2.12
   D-Glycerate 2-phosphate <=> 3-Phospho-D-glycerate  (cytosol)
   Genes: 1116127.3.3933_34.peg or 1116127.3.4848_33.peg or 1116127.3.803_33.peg

12. Fructose-Bisphosphatase (FBP), EC 3.1.3.11
   D-Fructose 1,6-bisphosphate + Water => D-Fructose 6-phosphate + hydrogenphosphate  (cytosol)
   Genes: 1116127.3.3259_10.peg or 1116127.3.4274_10.peg or 1116127.3.4610_8.peg

13. Glucose-6-Phosphate Isomerase (PGI), EC 5.3.1.9
   D-Glucose 6-phosphate <=> D-Fructose 6-phosphate  (cytosol)
   Genes: 1116127.3.4372_27.peg

14. phosphoglucomutase (PGMT2), EC 5.4.2.2
   beta D-Glucose 1-phosphate <=> beta-D-glucose 6-phosphate  (cytosol)
   Genes: (WP_001716487.1 or EC2848050_RS07615) or (EC2848050_RS07615 or WP_001716487.1)

15. Phosphoglucomutase (PGMT), EC 5.4.2.2, 5.4.2.5, 5.4.2.8
   D-Glucose 1-phosphate <=> D-Glucose 6-phosphate  (cytosol)
   Genes: EC2848050_RS03740 or (WP_001716487.1 or EC2848050_RS07615)

16. Salicin 6 phosphate glucohydrolase (6PHBG2), EC 3.2.1.86
   Water + Salicin 6-phosphate => 2-(Hydroxymethyl)phenol + beta-D-glucose 6-phosphate  (cytosol)
   Genes: EC2848050_RS15230 or (EC2848050_RS08600 or WP_001344773.1 or WP_000110313.1 or WP_000012618.1 or WP_001362685.1 or EC2848050_RS16415 or EC2848050_RS20690) or (EC2848050_RS20690 or EC2848050_RS16415 or WP_000012618.1 or WP_001362685.1 or WP_000110313.1 or WP_001344773.1 or EC2848050_RS08600)

17. Arbutin 6-phosphate glucohydrolase (AB6PGH), EC 3.2.1.86
   Arbutin 6-phosphate + Water => D-Glucose 6-phosphate + Hydroquinone  (cytosol)
   Genes: WP_001344773.1 or EC2848050_RS08600 or WP_000110313.1 or WP_001362685.1 or WP_000012618.1 or EC2848050_RS20690 or EC2848050_RS16415

18. Arbutin 6-phosphate glucohydrolase (AB6PGH2), EC 3.2.1.86
   Arbutin 6-phosphate + Water => beta-D-glucose 6-phosphate + Hydroquinone  (cytosol)
   Genes: EC2848050_RS15230 or (EC2848050_RS08600 or WP_001344773.1 or WP_000110313.1 or WP_000012618.1 or WP_001362685.1 or EC2848050_RS16415 or EC2848050_RS20690) or (WP_001344773.1 or EC2848050_RS08600 or WP_000110313.1 or WP_001362685.1 or WP_000012618.1 or EC2848050_RS20690 or EC2848050_RS16415)

19. alpha-D-Hexose 1-phosphate 1,6-phosphomutase (AHPPM)
   alpha-D-Hexose 1-phosphate <=> alpha-D-Hexose 6-phosphate  (cytosol)
   Genes: EC2848050_RS07615 or WP_001716487.1

20. alcohol dehydrogenase (ethanol) (ALCD2x), EC 1.1.1.1, 1.1.1.71
   Ethanol + Nicotinamide adenine dinucleotide <=> Acetaldehyde + proton + Nicotinamide adenine dinucleotide - reduced  (cytosol)
   Genes: (WP_001443420.1 or WP_000737352.1 or EC2848050_RS23695 or WP_001389176.1 or EC2848050_RS19900 or EC2848050_RS08165 or EC2848050_RS01520 or EC2848050_RS07195) or (EC2848050_RS07195 or EC2848050_RS19900 or EC2848050_RS08165 or EC2848050_RS01520 or WP_001389176.1 or EC2848050_RS23695 or WP_000737352.1 or WP_001443420.1)

21. Aldehyde Dehydrogenase (Acetaldehyde, NAD) (ALDD2x), EC 1.2.1.3, 1.2.1.5
   Acetaldehyde + Water + Nicotinamide adenine dinucleotide => Acetate + 2 proton + Nicotinamide adenine dinucleotide - reduced  (cytosol)
   Genes: WP_001717019.1 or WP_000153502.1 or WP_001497552.1

22. Acetyl Coenzyme A Synthetase (ACS), EC 6.2.1.1
   Acetate + ATP + Coenzyme A => Acetyl-CoA + AMP + Diphosphate  (cytosol)
   Genes: EC2848050_RS22545 or WP_001717103.1

23. pyruvate dehydrogenase (dihydrolipoamide) reversible (PDHbr), EC 2.3.1.12
   S-Acetyldihydrolipoamide + Coenzyme A <=> Acetyl-CoA + dihydrolipoamide  (cytosol)
   Genes: EC2848050_RS00575

24. pyruvate dehydrogenase (dihydrolipoamide dehydrogenase) (PDHc), EC 1.8.1.4
   dihydrolipoamide + Nicotinamide adenine dinucleotide => proton + lipoamide + Nicotinamide adenine dinucleotide - reduced  (cytosol)
   Genes: EC2848050_RS00580 or EC2848050_RS00580 or EC2848050_RS01390

25. aldehyde dehydrogenase D glyceraldehyde NAD (ALDD8x)
   D-Glyceraldehyde + Water + Nicotinamide adenine dinucleotide => D-glycerate + 2 proton + Nicotinamide adenine dinucleotide - reduced  (cytosol)
   Genes: WP_001497552.1 or WP_000153502.1 or WP_001717019.1

26. 6-phospho-beta-glucosidase (BGLA1), EC 3.2.1.86
   6-Phospho-beta-D-glucosyl-(1,4)-D-glucose + Water => D-Glucose 6-phosphate + D-glucose  (cytosol)
   Genes: (WP_000012618.1 or WP_001362685.1 or EC2848050_RS16415 or EC2848050_RS20690 or EC2848050_RS08600 or WP_001344773.1 or WP_000110313.1) or (EC2848050_RS16415 or EC2848050_RS20690 or WP_000012618.1 or WP_001362685.1 or WP_000110313.1 or EC2848050_RS08600 or WP_001344773.1)

27. aldose 1-epimerase (glucose), reversible (GALM1r), EC 5.1.3.3
   beta D-glucose <=> D-glucose  (cytosol)
   Genes: (WP_001167553.1 or EC2848050_RS04080) or EC2848050_RS04095

28. Hexokinase (D-Glucose:ATP) (HEX1), EC 2.7.1.1, 2.7.1.2
   ATP + D-glucose => ADP + D-Glucose 6-phosphate + proton  (cytosol)
   Genes: EC2848050_RS13510 or WP_000170346.1

29. Enolase (ENO), EC 4.2.1.11
   D-Glycerate 2-phosphate <=> Water + Phosphoenolpyruvate  (cytosol)
   Genes: 1116127.3.3058_3.peg

30. Pyruvate Kinase (PYK), EC 2.7.1.40
   ADP + proton + Phosphoenolpyruvate => ATP + Pyruvate  (cytosol)
   Genes: 1116127.3.1828_36.peg or 1116127.3.2010_36.peg

31. L-Lactate Dehydrogenase (LDH_L), EC 1.1.1.27
   L-lactate + Nicotinamide adenine dinucleotide <=> proton + Nicotinamide adenine dinucleotide - reduced + Pyruvate  (cytosol)
   Genes: EC2848050_RS19995 or EC2848050_RS19995

32. phosphoenolpyruvate synthase (PPS), EC 2.7.9.2
   ATP + Water + Pyruvate => AMP + 2 proton + Phosphoenolpyruvate + hydrogenphosphate  (cytosol)
   Genes: WP_000069375.1 or EC2848050_RS09420

33. fructose-1-phosphate kinase (FRUK), EC 2.7.1.56
   ATP + D-Fructose 1-phosphate => ADP + D-Fructose 1,6-bisphosphate + proton  (cytosol)
   Genes: (unknown gene and (WP_000091263.1 or EC2848050_RS11905)) or (EC2848050_RS04085 or WP_001716320.1)

34. Glucose-1-phosphatase, irreversible (G1PPi)
   D-Glucose 1-phosphate + Water => D-glucose + hydrogenphosphate  (cytosol)
   Genes: EC2848050_RS05485

35. glucose-1-phosphate adenylyltransferase (GLGC), EC 2.7.7.27
   ATP + D-Glucose 1-phosphate + proton => ADP alpha-D-glucoside(2-) + Diphosphate  (cytosol)
   Genes: (WP_000253975.1 or EC2848050_RS19030) and unknown gene

36. ATPD-glucose 6-phosphotransferase (HEXb), EC 2.7.1.1
   ATP + beta D-glucose => ADP + beta-D-glucose 6-phosphate + proton  (cytosol)
   Genes: WP_000170346.1 or EC2848050_RS13510

37. 3-Phospho-D-erythronate hydro-lyase (PEHL)
   3-Phospho-D-erythronate <=> Water + Phosphoenol-4-deoxy-3-tetrulosonate  (cytosol)
   Genes: WP_001716727.1 or EC2848050_RS12365

38. Phosphofructokinase (PFK_2), EC 2.7.1.11
   ATP + D-Tagatose 6-phosphate => ADP + proton + D-Tagatose 1,6-biphosphate  (cytosol)
   Genes: (unknown gene and (EC2848050_RS11905 or WP_000091263.1)) or EC2848050_RS21725 or (WP_001716320.1 or EC2848050_RS04085)